Cardiolipin Biosynthesis CL(a-13:0/18:2(9Z,11Z)/a-15:0/i-15:0) (SMP0043367, PW044271)

Organism: Homo sapiens
Category: Metabolite Pathway / Disease

Description
Cardiolipin (CL) is an important component of the inner mitochondrial membrane where it constitutes about 20% of the total lipid composition. It is essential for the optimal function of numerous enzymes that are involved in mitochondrial energy metabolism. (Wikipedia) Cardiolipin biosynthesis occurs mainly in the mitochondria, but there also exists an alternative synthesis route for CDP-diacylglycerol that takes place in the endoplasmic reticulum. This second route may supplement this pathway. All membrane-localized enzymes are coloured dark green in the image. First, dihydroxyacetone phosphate (or glycerone phosphate) from glycolysis is used by the cytosolic enzyme glycerol-3-phosphate dehydrogenase [NAD(+)] to synthesize sn-glycerol 3-phosphate. Second, the mitochondrial outer membrane enzyme glycerol-3-phosphate acyltransferase esterifies an acyl-group to the sn-1 position of sn-glycerol 3-phosphate to form 1-acyl-sn-glycerol 3-phosphate (lysophosphatidic acid or LPA). Third, the enzyme 1-acyl-sn-glycerol-3-phosphate acyltransferase converts LPA into phosphatidic acid (PA or 1,2-diacyl-sn-glycerol 3-phosphate) by esterifying an acyl-group to the sn-2 position of the glycerol backbone. PA is then transferred to the inner mitochondrial membrane to continue cardiolipin synthesis. Fourth, magnesium-dependent phosphatidate cytidylyltransferase catalyzes the conversion of PA into CDP-diacylglycerol. Fifth, CDP-diacylglycerol--glycerol-3-phosphate 3-phosphatidyltransferase synthesizes phosphatidylglycerophosphate (PGP). Sixth, phosphatidylglycerophosphatase and protein-tyrosine phosphatase dephosphorylates PGP to form phosphatidylglycerol (PG). Last, cardiolipin synthase catalyzes the synthesis of cardiolipin by transferring a phosphatidyl group from a second CDP-diacylglycerol to PG. It requires a divalent metal cation cofactor. Newly synthesized cardiolipins undergo remodeling, a process carried out by the enzyme tafazzin. A mutated tafazzin gene disrupts this post-synthetic remodeling and causes Barth syndrome (BTHS), an X-linked human disease (PMID: 16973164). BTHS patients seem to lack acyl specificity and consequently, many potential cardiolipin species can exist (PMID: 16226238).

Reactions
1. NADH + Dihydroxyacetone phosphate + Hydrogen Ion => NAD + Glycerol 3-phosphate; catalysed by Glycerol-3-phosphate dehydrogenase [NAD(+)], cytoplasmic (GPD1)
2. Anteisotridecanoyl-CoA + Glycerol 3-phosphate => Coenzyme A + LPA(a-13:0/0:0); catalysed by Glycerol-3-phosphate acyltransferase 1, mitochondrial (GPAM)
3. LPA(a-13:0/0:0) + (9Z,11Z)-Octadecadienoyl-CoA => Coenzyme A + PA(a-13:0/18:2(9Z,11Z)); catalysed by 1-acyl-sn-glycerol-3-phosphate acyltransferase epsilon (AGPAT5)
4. Cytidine triphosphate + PA(a-13:0/18:2(9Z,11Z)) => CDP-DG(a-13:0/18:2(9Z,11Z)) + Pyrophosphate; catalysed by Phosphatidate cytidylyltransferase 2 (CDS2); EC 2.7.7.41
5. CDP-DG(a-13:0/18:2(9Z,11Z)) + Glycerol 3-phosphate => Cytidine monophosphate + PGP(a-13:0/18:2(9Z,11Z)); catalysed by CDP-diacylglycerol--glycerol-3-phosphate 3-phosphatidyltransferase, mitochondrial (PGS1); EC 2.7.8.5
6. Water + PGP(a-13:0/18:2(9Z,11Z)) => PG(a-13:0/18:2(9Z,11Z)) + Phosphate; catalysed by Phosphatidylglycerophosphatase and protein-tyrosine phosphatase 1 (PTPMT1)
7. PG(a-13:0/18:2(9Z,11Z)) + CDP-DG(a-15:0/i-15:0) => Cytidine monophosphate + CL(a-13:0/18:2(9Z,11Z)/a-15:0/i-15:0); catalysed by Cardiolipin synthase (CRLS1)

Linked pathways
Glycolysis via Dihydroxyacetone phosphate

Proteins
Phosphatidate cytidylyltransferase 2 (CDS2, O95674); Cardiolipin synthase (CRLS1, Q9UJA2); CDP-diacylglycerol--glycerol-3-phosphate 3-phosphatidyltransferase, mitochondrial (PGS1, Q32NB8); Glycerol-3-phosphate acyltransferase 1, mitochondrial (GPAM, Q9HCL2); Glycerol-3-phosphate dehydrogenase [NAD(+)], cytoplasmic (GPD1, P21695); Phosphatidylglycerophosphatase and protein-tyrosine phosphatase 1 (PTPMT1, Q8WUK0); 1-acyl-sn-glycerol-3-phosphate acyltransferase epsilon (AGPAT5, Q9NUQ2)

Metabolites
(9Z,11Z)-Octadecadienoyl-CoA; Anteisotridecanoyl-CoA; CDP-DG(a-13:0/18:2(9Z,11Z)); CDP-DG(a-15:0/i-15:0); CL(a-13:0/18:2(9Z,11Z)/a-15:0/i-15:0); Coenzyme A; Cytidine monophosphate; Cytidine triphosphate; Dihydroxyacetone phosphate; Glycerol 3-phosphate; Hydrogen Ion; LPA(a-13:0/0:0); NAD; NADH; PA(a-13:0/18:2(9Z,11Z)); PG(a-13:0/18:2(9Z,11Z)); PGP(a-13:0/18:2(9Z,11Z)); Phosphate; Pyrophosphate; Water

References
PMID 16678169, PMID 21173190, PMID 22409430, PMID 18238778, PMID 16460752, PMID 24549054, PMID 7772607, PMID 14702039, PMID 17974005